A KEGG organism pathway
Organism: Limnochorda pilosa (Prokaryotes > Bacteria > other Bacillota > Limnochorda)
The steps and any description are KEGG's general ones. This genome's genes are matched to them by orthology.

[Reaction sequence 1]
1) D-Fructose 6-phosphate => D-Glucosamine 6-phosphate. L-Glutamine + D-Fructose 6-phosphate <=> L-Glutamate + D-Glucosamine 6-phosphate (R00768, EC 2.6.1.16). Catalysed by glutamine---fructose-6-phosphate transaminase (isomerizing): LIP_1261, LIP_2327, LIP_3008.
2) D-Glucosamine 6-phosphate => alpha-D-Glucosamine 1-phosphate. alpha-D-Glucosamine 1-phosphate <=> D-Glucosamine 6-phosphate (R02060, EC 5.4.2.10). Catalysed by phosphoglucosamine mutase: LIP_1260.
3) alpha-D-Glucosamine 1-phosphate => N-Acetyl-alpha-D-glucosamine 1-phosphate. Acetyl-CoA + alpha-D-Glucosamine 1-phosphate <=> CoA + N-Acetyl-alpha-D-glucosamine 1-phosphate (R05332, EC 2.3.1.157). Catalysed by bifunctional UDP-N-acetylglucosamine pyrophosphorylase / glucosamine-1-phosphate N-acetyltransferase: LIP_3599.
4) N-Acetyl-alpha-D-glucosamine 1-phosphate => UDP-N-acetyl-alpha-D-glucosamine. UTP + N-Acetyl-alpha-D-glucosamine 1-phosphate <=> Diphosphate + UDP-N-acetyl-alpha-D-glucosamine (R00416, EC 2.7.7.23). Catalysed by bifunctional UDP-N-acetylglucosamine pyrophosphorylase / glucosamine-1-phosphate N-acetyltransferase: LIP_3599.
5) UDP-N-acetyl-alpha-D-glucosamine => UDP-N-acetyl-3-(1-carboxyvinyl)-D-glucosamine. Phosphoenolpyruvate + UDP-N-acetyl-alpha-D-glucosamine <=> UDP-N-acetyl-3-(1-carboxyvinyl)-D-glucosamine + Orthophosphate (R00660, EC 2.5.1.7). Catalysed by UDP-N-acetylglucosamine 1-carboxyvinyltransferase: LIP_1225, LIP_1431, LIP_1861.
6) UDP-N-acetyl-3-(1-carboxyvinyl)-D-glucosamine => UDP-N-acetylmuramate. UDP-N-acetylmuramate + NAD+ <=> UDP-N-acetyl-3-(1-carboxyvinyl)-D-glucosamine + NADH + H+ (R03191, EC 1.3.1.98). Catalysed by UDP-N-acetylmuramate dehydrogenase: LIP_1862. Alternatively: UDP-N-acetylmuramate + NADP+ <=> UDP-N-acetyl-3-(1-carboxyvinyl)-D-glucosamine + NADPH + H+ (R03192, EC 1.3.1.98). Catalysed by UDP-N-acetylmuramate dehydrogenase: LIP_1862.

[Reaction sequence 2]
1) D-Fructose 6-phosphate <=> D-Mannose 6-phosphate. D-Mannose 6-phosphate <=> D-Fructose 6-phosphate (R00772, EC 5.3.1.8). Catalysed by glucose/mannose-6-phosphate isomerase: LIP_2878.
2) D-Mannose 6-phosphate <=> D-Mannose 1-phosphate (R01818, EC 5.4.2.8). Catalysed by phosphomannomutase / phosphoglucomutase: LIP_1103.
3) D-Mannose 1-phosphate => GDP-mannose. GTP + D-Mannose 1-phosphate <=> Diphosphate + GDP-mannose (R00885, EC 2.7.7.13). Catalysed by mannose-1-phosphate guanylyltransferase: LIP_3032.
4) GDP-mannose => GDP-4-dehydro-6-deoxy-D-mannose. GDP-mannose <=> GDP-4-dehydro-6-deoxy-D-mannose + H2O (R00888, EC 4.2.1.47). Catalysed by GDPmannose 4,6-dehydratase: LIP_2246, LIP_2263.
5) GDP-4-dehydro-6-deoxy-D-mannose => GDP-4-amino-4,6-dideoxy-alpha-D-mannose. GDP-4-amino-4,6-dideoxy-alpha-D-mannose + 2-Oxoglutarate <=> GDP-4-dehydro-6-deoxy-D-mannose + L-Glutamate (R10460, EC 2.6.1.102). Catalysed by perosamine synthetase: LIP_2375, LIP_3045.

[Reaction sequence 3]
1) D-Glucose 1-phosphate => dTDP-glucose. dTTP + D-Glucose 1-phosphate <=> Diphosphate + dTDP-glucose (R02328, EC 2.7.7.24). Catalysed by glucose-1-phosphate thymidylyltransferase: LIP_2126, LIP_3064.
2) dTDP-glucose => dTDP-4-oxo-6-deoxy-D-glucose. dTDP-glucose <=> dTDP-4-oxo-6-deoxy-D-glucose + H2O (R06513, EC 4.2.1.46). Catalysed by dTDP-glucose 4,6-dehydratase: LIP_2130.
3) dTDP-4-oxo-6-deoxy-D-glucose <=> dTDP-4-dehydro-beta-L-rhamnose (R06514, EC 5.1.3.13). Catalysed by dTDP-4-dehydrorhamnose 3,5-epimerase: LIP_2127.
4) dTDP-4-dehydro-beta-L-rhamnose => dTDP-L-rhamnose. dTDP-L-rhamnose + NADP+ <=> dTDP-4-dehydro-beta-L-rhamnose + NADPH + H+ (R02777, EC 1.1.1.133). Catalysed by dTDP-4-dehydrorhamnose reductase: LIP_2129.

[Reaction sequence 4]
1) UDP-N,N'-diacetylbacillosamine => 2,4-Diacetamido-2,4,6-trideoxy-D-mannopyranose. UDP-N,N'-diacetylbacillosamine + H2O <=> UDP + 2,4-Diacetamido-2,4,6-trideoxy-D-mannopyranose (R10187, EC 3.2.1.184). Catalysed by GDP/UDP-N,N'-diacetylbacillosamine 2-epimerase (hydrolysing): LIP_2377.
2) 2,4-Diacetamido-2,4,6-trideoxy-D-mannopyranose => N,N'-Diacetyllegionaminate. 2,4-Diacetamido-2,4,6-trideoxy-D-mannopyranose + Phosphoenolpyruvate + H2O <=> N,N'-Diacetyllegionaminate + Orthophosphate (R10304, EC 2.5.1.101). Catalysed by N,N'-diacetyllegionaminate synthase: LIP_2376.
3) N,N'-Diacetyllegionaminate => CMP-N,N'-diacetyllegionaminate. CTP + N,N'-Diacetyllegionaminate <=> CMP-N,N'-diacetyllegionaminate + Diphosphate (R10182, EC 2.7.7.82). Catalysed by CMP-N,N'-diacetyllegionaminic acid synthase: LIP_2374.

[Reaction sequence 5]
1) alpha-D-Galactose => alpha-D-Galactose 1-phosphate. ATP + alpha-D-Galactose <=> ADP + alpha-D-Galactose 1-phosphate (R01092, EC 2.7.1.6). Catalysed by galactokinase: LIP_1195.
2) alpha-D-Galactose 1-phosphate => UDP-alpha-D-galactose. UDP-glucose + alpha-D-Galactose 1-phosphate <=> D-Glucose 1-phosphate + UDP-alpha-D-galactose (R00955, EC 2.7.7.12). Catalysed by UDPglucose--hexose-1-phosphate uridylyltransferase: LIP_1189, LIP_2987.

[Reaction sequence 6]
1) UDP-glucose => UDP-glucuronate. UDP-glucose + H2O + 2 NAD+ <=> UDP-glucuronate + 2 NADH + 2 H+ (R00286, EC 1.1.1.22). Catalysed by UDPglucose 6-dehydrogenase: LIP_2000.
2) UDP-glucuronate <=> UDP-D-galacturonate (R01385, EC 5.1.3.6). Catalysed by UDP-glucuronate 4-epimerase: LIP_1998.

[Reaction sequence 7 (genes listed for only part of it)]
1) alpha-D-Glucose => alpha-D-Glucose 6-phosphate. ATP + alpha-D-Glucose <=> ADP + alpha-D-Glucose 6-phosphate (R01786, EC 2.7.1.2). Catalysed by glucokinase: LIP_2069, LIP_2877.
2) alpha-D-Glucose 6-phosphate => D-Glucose 1-phosphate. D-Glucose 1-phosphate <=> alpha-D-Glucose 6-phosphate (R00959, EC 5.4.2.2). Catalysed by phosphomannomutase / phosphoglucomutase: LIP_1103.
3) D-Glucose 1-phosphate => UDP-glucose. Reaction R00289. No gene is listed for this step.

[Further reactions]
  D-glycero-beta-D-manno-Heptose 7-phosphate => D-glycero-beta-D-manno-Heptose 1,7-bisphosphate. ATP + D-glycero-beta-D-manno-Heptose 7-phosphate <=> ADP + D-glycero-beta-D-manno-Heptose 1,7-bisphosphate (R05646, EC 2.7.1.167). Catalysed by D-glycero-beta-D-manno-heptose-7-phosphate kinase: LIP_1169.
  UDP-N-acetyl-2-amino-2-deoxy-D-glucuronate => UDP-2-acetamido-2-deoxy-alpha-D-ribo-hex-3-uluronate. UDP-N-acetyl-2-amino-2-deoxy-D-glucuronate + NAD+ <=> UDP-2-acetamido-2-deoxy-alpha-D-ribo-hex-3-uluronate + NADH + H+ (R10140, EC 1.1.1.335). Catalysed by UDP-N-acetyl-2-amino-2-deoxyglucuronate dehydrogenase: LIP_1016.
  1,6-Anhydro-N-acetyl-beta-muramate => N-Acetylmuramic acid 6-phosphate. ATP + 1,6-Anhydro-N-acetyl-beta-muramate + H2O <=> ADP + N-Acetylmuramic acid 6-phosphate (R12755, EC 2.7.1.170). Catalysed by anhydro-N-acetylmuramic acid kinase: LIP_0517, LIP_2429.
  GDP-4-dehydro-6-deoxy-D-mannose => GDP-L-fucose. GDP-L-fucose + NADP+ <=> GDP-4-dehydro-6-deoxy-D-mannose + NADPH + H+ (R05692, EC 1.1.1.271). Catalysed by GDP-L-fucose synthase: LIP_2245, LIP_2262.
  UDP-N-acetyl-alpha-D-glucosamine <=> UDP-N-acetyl-D-mannosamine (R00420, EC 5.1.3.14). Catalysed by UDP-N-acetylglucosamine 2-epimerase (non-hydrolysing): LIP_0794, LIP_2377.
  UDP-glucose <=> UDP-alpha-D-galactose (R00291, EC 5.1.3.2). Catalysed by UDP-glucose 4-epimerase: LIP_1188, LIP_3056.
  alpha-D-Glucose 6-phosphate <=> D-Fructose 6-phosphate (R13199, EC 5.3.1.9). Catalysed by glucose/mannose-6-phosphate isomerase: LIP_2878.
  D-Fructose => D-Fructose 6-phosphate. ATP + D-Fructose <=> ADP + D-Fructose 6-phosphate (R00760, EC 2.7.1.4). Catalysed by fructokinase: LIP_2993.

The pathway described above: Biosynthesis of nucleotide sugars - Limnochorda pilosa
KEGG pathway lpil01250
Class: Pathway map

[Modules complete in this genome]
  UDP-Gal biosynthesis, Gal => UDP-Gal (M00554)
  dTDP-L-Rha biosynthesis, Glc-1P => dTDP-L-Rha (M00793)
  UDP-GlcNAc biosynthesis, prokaryotes, Fru-6P => UDP-GlcNAc (M00909)
  UDP-MurNAc biosynthesis, Fru-6P => UDP-MurNAc (M00995)
  GDP-L-Fuc biosynthesis, GDP-Man => GDP-L-Fuc (M01016)
  UDP-GlcA/GalA biosynthesis, UDP-Glc => UDP-GlcA => UDP-GalA (M00999)
  GDP-D-Rha4N biosynthesis, Fru-6P => GDP-D-Rha4N (M01006)
  CMP-Leg5Ac7Ac biosynthesis, UDP-BacNAc4NAc => CMP-Leg5Ac7Ac (M01011)
  GDP-Man biosynthesis, Fru-6P => GDP-Man (M01000)
